One subsystem of iSMUL-20150520-smul33 (euba/BacArena), a genome-scale metabolic model of an organism or community that the file does not name: 4 reactions and 2 genes.

reaction | equation | compartment | EC | gene rule | PMID
4-hydroxythreonine-4-phosphate dehydrogenase None | NAD+ + 4-phospho-hydroxy-L-threonine => H+ + NADH + (2S)-2-amino-3-oxo-4-phosphonooxybutanoate | cytosol | - | SMUL_1636 | -
RXN-8447 None | (2S)-2-amino-3-oxo-4-phosphonooxybutanoate + H+ => 3-amino-1-hydroxyacetone 1-phosphate + CO2 | cytosol | - | - | -
pyridoxine 5'-phosphate synthase EC-2.6.99.2 | 3-amino-1-hydroxyacetone 1-phosphate + 1-deoxy-D-xylulose 5-phosphate => 2 H2O + pyridoxine 5'-phosphate + phosphate + H+ | cytosol | - | SMUL_1637 | -
pyridoxal 5'-phosphate synthase EC-1.4.3.5 | oxygen + pyridoxine 5'-phosphate => hydrogen peroxide + pyridoxal 5'-phosphate | cytosol | - | - | -

Subsystem: pyridoxal 5'-phosphate biosynthesis I